One subsystem of universe_draft (cdanielmachado/carveme), a genome-scale metabolic model of an organism or community that the file does not name: 3 reactions.
The model file names no subsystems; reactions are grouped by the subsystem or pathway that their identifiers have in BiGG, VMH, KEGG or MetaCyc, so a group may be only a fragment of its pathway.

1. Ferrocytochrome b5 recycle, cytosol
   Ferricytochrome b5 ⇌ Ferrocytochrome b5  (cytosol)

2. Ferrocytochrome c recycle, chloroplast
   Ferricytochrome c ⇌ Ferrocytochrome c C42H53FeN8O6S2  (chloroplast)

3. Electron transfer flavoprotein-ubiquinone oxidoreductase
   Etfrd m + Ubiquinone-8 ⇌ Etfox m + Ubiquinol-8  (mitochondria)

Subsystem: Cofactor recycling